A KEGG organism pathway
Organism: Alloalcanivorax xenomutans (Prokaryotes > Bacteria > other Gammaproteobacteria > Alloalcanivorax) (part 2 of 3)
Genes are placed on KEGG's reference pathway by orthology. The organism may not use every step.

Reaction sequence 14 (genes listed for only part of it)
Step 3: 2-C-Methyl-D-erythritol 4-phosphate <=> 4-(Cytidine 5'-diphospho)-2-C-methyl-D-erythritol. 2-C-Methyl-D-erythritol 4-phosphate + CTP <=> 4-(Cytidine 5'-diphospho)-2-C-methyl-D-erythritol + Diphosphate (R05633, EC 2.7.7.60). Catalysed by 2-C-methyl-D-erythritol 4-phosphate cytidylyltransferase: P40_09265.
Step 4: 4-(Cytidine 5'-diphospho)-2-C-methyl-D-erythritol <=> 2-Phospho-4-(cytidine 5'-diphospho)-2-C-methyl-D-erythritol. 4-(Cytidine 5'-diphospho)-2-C-methyl-D-erythritol + ATP <=> 2-Phospho-4-(cytidine 5'-diphospho)-2-C-methyl-D-erythritol + ADP (R05634, EC 2.7.1.148). Catalysed by 4-diphosphocytidyl-2-C-methyl-D-erythritol kinase: P40_17070.
Step 5: 2-Phospho-4-(cytidine 5'-diphospho)-2-C-methyl-D-erythritol <=> 2-C-Methyl-D-erythritol 2,4-cyclodiphosphate. 2-Phospho-4-(cytidine 5'-diphospho)-2-C-methyl-D-erythritol <=> 2-C-Methyl-D-erythritol 2,4-cyclodiphosphate + CMP (R05637, EC 4.6.1.12). Catalysed by 2-C-methyl-D-erythritol 2,4-cyclodiphosphate synthase: ispF (P40_09270).
Step 6: 2-C-Methyl-D-erythritol 2,4-cyclodiphosphate <=> 1-Hydroxy-2-methyl-2-butenyl 4-diphosphate. 2-C-Methyl-D-erythritol 2,4-cyclodiphosphate + 2 Reduced ferredoxin <=> 1-Hydroxy-2-methyl-2-butenyl 4-diphosphate + H2O + 2 Oxidized ferredoxin (R08689, EC 1.17.7.1). Catalysed by (E)-4-hydroxy-3-methylbut-2-enyl-diphosphate synthase: P40_05710. Alternatively: 1-Hydroxy-2-methyl-2-butenyl 4-diphosphate + H2O + Oxidized flavodoxin <=> 2-C-Methyl-D-erythritol 2,4-cyclodiphosphate + Reduced flavodoxin (R10859, EC 1.17.7.3). Catalysed by (E)-4-hydroxy-3-methylbut-2-enyl-diphosphate synthase: P40_05710.
Step 7: 1-Hydroxy-2-methyl-2-butenyl 4-diphosphate <=> Isopentenyl diphosphate. 1-Hydroxy-2-methyl-2-butenyl 4-diphosphate + 2 Reduced ferredoxin + 2 H+ <=> Isopentenyl diphosphate + 2 Oxidized ferredoxin + H2O (R05884, EC 1.17.7.4). Catalysed by 4-hydroxy-3-methylbut-2-en-1-yl diphosphate reductase: ispH (P40_17900).
Step 8: Isopentenyl diphosphate <=> Dimethylallyl diphosphate. Reaction R01123. No gene is listed for this step.

Reaction sequence 15 (genes listed for only part of it)
Step 1: L-Aspartate <=> 4-Phospho-L-aspartate. Reaction R00480 (P40_14360), as in step 1 of reaction sequence 11.
Step 2: 4-Phospho-L-aspartate <=> L-Aspartate 4-semialdehyde. Reaction R02291 (P40_12800, P40_12805), as in step 2 of reaction sequence 11.
Step 3: L-Aspartate 4-semialdehyde <=> (2S,4S)-4-Hydroxy-2,3,4,5-tetrahydrodipicolinate. L-Aspartate 4-semialdehyde + Pyruvate <=> (2S,4S)-4-Hydroxy-2,3,4,5-tetrahydrodipicolinate + H2O (R10147, EC 4.3.3.7). Catalysed by 4-hydroxy-tetrahydrodipicolinate synthase: P40_03215, P40_15020.
Step 4: (2S,4S)-4-Hydroxy-2,3,4,5-tetrahydrodipicolinate <=> 2,3,4,5-Tetrahydrodipicolinate. 2,3,4,5-Tetrahydrodipicolinate + NAD+ + H2O <=> (2S,4S)-4-Hydroxy-2,3,4,5-tetrahydrodipicolinate + NADH + H+ (R04198, EC 1.17.1.8). Catalysed by 4-hydroxy-tetrahydrodipicolinate reductase: P40_18740. Alternatively: 2,3,4,5-Tetrahydrodipicolinate + NADP+ + H2O <=> (2S,4S)-4-Hydroxy-2,3,4,5-tetrahydrodipicolinate + NADPH + H+ (R04199, EC 1.17.1.8). Catalysed by 4-hydroxy-tetrahydrodipicolinate reductase: P40_18740.
Step 5: 2,3,4,5-Tetrahydrodipicolinate <=> LL-2,6-Diaminoheptanedioate. Reaction R07613. No gene is listed for this step.
Step 6: LL-2,6-Diaminoheptanedioate <=> meso-2,6-Diaminoheptanedioate (R02735, EC 5.1.1.7). Catalysed by diaminopimelate epimerase: P40_19565.
Step 7: meso-2,6-Diaminoheptanedioate <=> L-Lysine. meso-2,6-Diaminoheptanedioate <=> L-Lysine + CO2 (R00451, EC 4.1.1.20). Catalysed by diaminopimelate decarboxylase: P40_19540.

Reaction sequence 16 (genes listed for only part of it)
Step 1: Ammonia <=> L-Glutamine. ATP + L-Glutamate + Ammonia <=> ADP + Orthophosphate + L-Glutamine (R00253, EC 6.3.1.2). Catalysed by glutamine synthetase: glnA (P40_02875).
Step 2: L-Glutamine <=> Carbamoyl phosphate. 2 ATP + L-Glutamine + HCO3- + H2O <=> 2 ADP + Orthophosphate + L-Glutamate + Carbamoyl phosphate (R00575, EC 6.3.5.5). Catalysed by carbamoyl-phosphate synthase large subunit: carB (P40_18730); carbamoyl-phosphate synthase small subunit: P40_18735.
Step 3: Carbamoyl phosphate <=> L-Citrulline. Carbamoyl phosphate + L-Ornithine <=> Orthophosphate + L-Citrulline (R01398, EC 2.1.3.3). Catalysed by ornithine carbamoyltransferase: P40_15305.
Step 4: L-Citrulline <=> N-(L-Arginino)succinate. ATP + L-Citrulline + L-Aspartate <=> AMP + Diphosphate + N-(L-Arginino)succinate (R01954, EC 6.3.4.5). Catalysed by argininosuccinate synthase: P40_15260.
Step 5: N-(L-Arginino)succinate <=> L-Arginine. N-(L-Arginino)succinate <=> Fumarate + L-Arginine (R01086, EC 4.3.2.1). Catalysed by argininosuccinate lyase: P40_19470.
Step 6: L-Arginine <=> CO2 + Ammonia. Reaction R13308. No gene is listed for this step.

Reaction sequence 17 (genes listed for only part of it)
Step 1: Chorismate <=> Prephenate (R01715, EC 5.4.99.5). Catalysed by chorismate mutase / prephenate dehydratase: P40_13825.
Step 2: Prephenate <=> L-Arogenate. Reaction R01731. No gene is listed for this step.
Step 3: L-Arogenate <=> L-Tyrosine. L-Arogenate + NAD+ <=> L-Tyrosine + CO2 + NADH + H+ (R00732, EC 1.3.1.43). Catalysed by cyclohexadieny/prephenate dehydrogenase / 3-phosphoshikimate 1-carboxyvinyltransferase: P40_13815.

Further reactions
  3-Oxo-OPC8-CoA <=> OPC6-CoA. OPC6-CoA + Acetyl-CoA <=> CoA + 3-Oxo-OPC8-CoA (R07891, EC 2.3.1.16). Catalysed by acetyl-CoA acyltransferase: P40_00615, P40_06460, fadA (P40_07020).
  3-Oxo-OPC6-CoA <=> OPC4-CoA. OPC4-CoA + Acetyl-CoA <=> CoA + 3-Oxo-OPC6-CoA (R07895, EC 2.3.1.16). Catalysed by acetyl-CoA acyltransferase: P40_00615, P40_06460, fadA.
  3-Oxo-OPC4-CoA <=> (+)-7-Isojasmonic acid CoA. (+)-7-Isojasmonic acid CoA + Acetyl-CoA <=> CoA + 3-Oxo-OPC4-CoA (R07899, EC 2.3.1.16). Catalysed by acetyl-CoA acyltransferase: P40_00615, P40_06460, fadA.
  Acetyl-CoA <=> Acetoacetyl-CoA. 2 Acetyl-CoA <=> CoA + Acetoacetyl-CoA (R00238, EC 2.3.1.16, 2.3.1.9). Catalysed by acetyl-CoA C-acetyltransferase: P40_03155, P40_03285, P40_06790, P40_07600, P40_09895, P40_13530, P40_14110, P40_15820, P40_18585, P40_20480; acetyl-CoA acyltransferase: P40_00615, P40_06460, fadA.
  (S)-3-Hydroxy-3-methylglutaryl-CoA <=> (R)-Mevalonate. (R)-Mevalonate + CoA + 2 NAD+ <=> (S)-3-Hydroxy-3-methylglutaryl-CoA + 2 NADH + 2 H+ (R02081, EC 1.1.1.88). Catalysed by hydroxymethylglutaryl-CoA reductase: P40_00835.
  trans-Anhydromevalonate 5-phosphate <=> Isopentenyl phosphate. trans-Anhydromevalonate 5-phosphate <=> Isopentenyl phosphate + CO2 (R12895, EC 4.1.1.126). Catalysed by flavin prenyltransferase: P40_05010.
  2-Phosphoglycolate <=> Glycolate. 2-Phosphoglycolate + H2O <=> Glycolate + Orthophosphate (R01334, EC 3.1.3.18). Catalysed by phosphoglycolate phosphatase: P40_13230.
  Hydrogen peroxide <=> Oxygen. 2 Hydrogen peroxide <=> Oxygen + 2 H2O (R00009, EC 1.11.1.6). Catalysed by catalase: P40_20785.
  Glycine <=> L-Serine. 5,10-Methylenetetrahydrofolate + Glycine + H2O <=> Tetrahydrofolate + L-Serine (R00945, EC 2.1.2.1). Catalysed by glycine hydroxymethyltransferase: glyA (P40_03825).
  Hydroxypyruvate <=> D-Glycerate. D-Glycerate + NAD+ <=> Hydroxypyruvate + NADH + H+ (R01388, EC 1.1.1.29). Catalysed by glycerate dehydrogenase: P40_20265.
  Glycine <=> Ammonia. Glycine + Tetrahydrofolate + NAD+ <=> 5,10-Methylenetetrahydrofolate + Ammonia + CO2 + NADH + H+ (R01221, EC 1.4.1.27). Catalysed by glycine cleavage system P protein (glycine dehydrogenase) subunit 1: P40_01405; glycine cleavage system P protein (glycine dehydrogenase) subunit 2: P40_01410; dihydrolipoyl dehydrogenase: P40_12960; glycine cleavage system T protein (aminomethyltransferase): gcvT (P40_01395); glycine cleavage system H protein: P40_01400.
  Demethylmenaquinol <=> Menaquinol. Demethylmenaquinol + S-Adenosyl-L-methionine <=> Menaquinol + S-Adenosyl-L-homocysteine (R09736, EC 2.1.1.163). Catalysed by demethylmenaquinone methyltransferase / 2-methoxy-6-polyprenyl-1,4-benzoquinol methylase: P40_02955.
  D-Mannose 6-phosphate <=> D-Mannose 1-phosphate (R01818, EC 5.4.2.8). Catalysed by phosphomannomutase / phosphoglucomutase: P40_08160, P40_08320.
  Anthraniloyl-CoA <=> 2-Methylquinolin-4-ol. Anthraniloyl-CoA + 2 Malonyl-CoA <=> 2-Methylquinolin-4-ol + 3 CO2 + 3 CoA (R12049, EC 2.3.1.-). Catalysed by acyl carrier protein: P40_13190.
  Indoleglycerol phosphate <=> Indole. Indoleglycerol phosphate <=> Indole + D-Glyceraldehyde 3-phosphate (R02340, EC 4.2.1.20). Catalysed by tryptophan synthase alpha chain: P40_12775; tryptophan synthase beta chain: P40_12780; tryptophan synthase beta chain: P40_09385.
  L-Methionine <=> S-Adenosyl-L-methionine. Orthophosphate + Diphosphate + S-Adenosyl-L-methionine <=> ATP + L-Methionine + H2O (R00177, EC 2.5.1.6). Catalysed by S-adenosylmethionine synthetase: P40_01260.
  L-Serine <=> O-Acetyl-L-serine. L-Serine + Acetyl-CoA <=> O-Acetyl-L-serine + CoA (R00586, EC 2.3.1.30). Catalysed by serine O-acetyltransferase: P40_17190.
  Prephenate <=> Phenylpyruvate. Prephenate <=> Phenylpyruvate + H2O + CO2 (R01373, EC 4.2.1.51). Catalysed by chorismate mutase / prephenate dehydratase: P40_13825.
  Phenylpyruvate <=> L-Phenylalanine. L-Phenylalanine + 2-Oxoglutarate <=> Phenylpyruvate + L-Glutamate (R00694, EC 2.6.1.1, 2.6.1.9). Catalysed by aspartate aminotransferase: P40_08330; histidinol-phosphate aminotransferase: P40_13820, P40_16745.
  L-Ornithine <=> D-Ornithine (R00672, EC 5.1.1.12). Catalysed by ornithine racemase: P40_06085.
  L-Arogenate <=> L-Phenylalanine. L-Arogenate <=> L-Phenylalanine + H2O + CO2 (R00691, EC 4.2.1.51). Catalysed by chorismate mutase / prephenate dehydratase: P40_13825.
  L-Glutamate + L-Cysteine => gamma-L-Glutamyl-L-cysteine. ATP + L-Glutamate + L-Cysteine <=> ADP + Orthophosphate + gamma-L-Glutamyl-L-cysteine (R00894, EC 6.3.2.2). Catalysed by glutamate---cysteine ligase: P40_02320.
  L-Histidine => Hercynine. L-Histidine + 3 S-Adenosyl-L-methionine + H+ <=> Hercynine + 3 S-Adenosyl-L-homocysteine (R01169, EC 2.1.1.44). Catalysed by L-histidine Nalpha-methyltransferase: P40_15710.
  trans,trans-Farnesyl diphosphate <=> di-trans,poly-cis-Undecaprenyl diphosphate. trans,trans-Farnesyl diphosphate + 8 Isopentenyl diphosphate <=> di-trans,poly-cis-Undecaprenyl diphosphate + 8 Diphosphate (R06447, EC 2.5.1.31). Catalysed by undecaprenyl diphosphate synthase: P40_09175.
  trans,trans-Farnesyl diphosphate <=> all-trans-Octaprenyl diphosphate. trans,trans-Farnesyl diphosphate + 5 Isopentenyl diphosphate <=> all-trans-Octaprenyl diphosphate + 5 Diphosphate (R09248, EC 2.5.1.90). Catalysed by octaprenyl-diphosphate synthase: P40_17955.
  Acyl-carrier protein + Malonyl-CoA <=> Malonyl-[acyl-carrier protein]. Malonyl-CoA + Acyl-carrier protein <=> CoA + Malonyl-[acyl-carrier protein] (R01626, EC 2.3.1.39). Catalysed by [acyl-carrier-protein] S-malonyltransferase: P40_13200.
  Acetyl-CoA <=> Malonyl-CoA. ATP + Acetyl-CoA + HCO3- <=> ADP + Orthophosphate + Malonyl-CoA (R00742, EC 6.4.1.2). Catalysed by acetyl-CoA carboxylase, biotin carboxylase subunit: P40_04855; acetyl-CoA carboxylase carboxyl transferase subunit alpha: P40_09235; acetyl-CoA carboxylase carboxyl transferase subunit beta: P40_12770; acetyl-CoA carboxylase biotin carboxyl carrier protein: P40_04860.
  Acetaldehyde <=> Acetate. Acetaldehyde + NAD+ + H2O <=> Acetate + NADH + H+ (R00710, EC 1.2.1.3). Catalysed by aldehyde dehydrogenase (NAD+): P40_07680.
  Acetate <=> Acetyl-CoA. ATP + Acetate + CoA <=> AMP + Diphosphate + Acetyl-CoA (R00235, EC 6.2.1.1). Catalysed by acetyl-CoA synthetase: P40_02460, P40_18560.
  Propanoyl-CoA + Acetyl-CoA <=> 2-Methylacetoacetyl-CoA. Propanoyl-CoA + Acetyl-CoA <=> CoA + 2-Methylacetoacetyl-CoA (R00927, EC 2.3.1.16). Catalysed by acetyl-CoA acyltransferase: P40_00615, P40_06460, fadA.
  Acetaldehyde <=> Acetate. Acetaldehyde + NADP+ + H2O <=> Acetate + NADPH + H+ (R00711, EC 1.2.1.-). Catalysed by aldehyde dehydrogenase: P40_07745.
  Malonyl-CoA <=> Dodecanoyl-[acyl-carrier protein]. Malonyl-CoA + Acetyl-CoA <=> Dodecanoyl-[acyl-carrier protein] (R11671). Catalysed by 3-oxoacyl-[acyl-carrier protein] reductase: P40_06375, fabG (P40_06785), P40_07410, P40_09620, P40_09865, P40_11585, fabG (P40_13195), P40_15215, P40_16530; enoyl-[acyl-carrier protein] reductase I: P40_11410; [acyl-carrier-protein] S-malonyltransferase: P40_13200.
  4-Hydroxybenzoyl-CoA <=> 4-Hydroxybenzoate. 4-Hydroxybenzoyl-CoA + H2O <=> 4-Hydroxybenzoate + CoA (R01301, EC 3.1.2.23). Catalysed by 4-hydroxybenzoyl-CoA thioesterase: P40_01500, P40_15100.
  L-Aspartate <=> Oxaloacetate. L-Aspartate + 2-Oxoglutarate <=> Oxaloacetate + L-Glutamate (R00355, EC 2.6.1.1). Catalysed by aspartate aminotransferase: P40_08330.
  Oxaloacetate <=> Phosphoenolpyruvate. ATP + Oxaloacetate <=> ADP + Phosphoenolpyruvate + CO2 (R00341, EC 4.1.1.49). Catalysed by phosphoenolpyruvate carboxykinase (ATP): P40_02515.
  Pyruvate <=> Phosphoenolpyruvate. ATP + Pyruvate + H2O <=> AMP + Phosphoenolpyruvate + Orthophosphate (R00199, EC 2.7.9.2). Catalysed by pyruvate, water dikinase: P40_11300.
  Pyruvate <=> Acetyl-CoA. Pyruvate + CoA + NAD+ <=> Acetyl-CoA + CO2 + NADH + H+ (R00209, EC 1.2.1.104). Catalysed by pyruvate dehydrogenase E1 component: aceE (P40_16305); dihydrolipoyl dehydrogenase: P40_12960; pyruvate dehydrogenase E2 component (dihydrolipoyllysine-residue acetyltransferase): P40_16300.
  4-Coumarate <=> 4-Hydroxystyrene. 4-Coumarate <=> 4-Hydroxystyrene + CO2 (R02952, EC 4.1.1.102). Catalysed by flavin prenyltransferase: P40_05010.
  L-Tyrosine <=> 3-(4-Hydroxyphenyl)pyruvate. L-Tyrosine + 2-Oxoglutarate <=> 3-(4-Hydroxyphenyl)pyruvate + L-Glutamate (R00734, EC 2.6.1.1, 2.6.1.9). Catalysed by aspartate aminotransferase: P40_08330; histidinol-phosphate aminotransferase: P40_13820, P40_16745.
  Dimethylallyl diphosphate <=> tRNA containing 6-isopentenyladenosine. Dimethylallyl diphosphate + tRNA adenine <=> Diphosphate + tRNA containing 6-isopentenyladenosine (R01122, EC 2.5.1.75). Catalysed by tRNA dimethylallyltransferase: miaA (P40_03630).
  Dimethylallyl diphosphate <=> 1-Hydroxy-2-methyl-2-butenyl 4-diphosphate. Dimethylallyl diphosphate + 2 Oxidized ferredoxin + H2O <=> 1-Hydroxy-2-methyl-2-butenyl 4-diphosphate + 2 Reduced ferredoxin + 2 H+ (R08210, EC 1.17.7.4). Catalysed by 4-hydroxy-3-methylbut-2-en-1-yl diphosphate reductase: ispH.
  Menaquinone <=> Menaquinol. Menaquinone + H+ + NADH <=> Menaquinol + NAD+ (R02964, EC 1.6.5.2). Catalysed by NAD(P)H dehydrogenase (quinone): P40_15775; NAD(P)H dehydrogenase (quinone): P40_08930, P40_15545, P40_19020.
  2,3-Dihydroxybenzoate <=> Enterochelin. 6 ATP + 3 2,3-Dihydroxybenzoate + 3 L-Serine <=> Enterochelin + 6 AMP + 6 Diphosphate (R07644, EC 6.3.2.14). Catalysed by enterobactin synthetase component D / holo-[acyl-carrier protein] synthase: P40_04380.
  Phylloquinol <=> Phylloquinone. Phylloquinone + NADH + H+ <=> Phylloquinol + NAD+ (R03816, EC 1.6.5.2). Catalysed by NAD(P)H dehydrogenase (quinone): P40_15775; NAD(P)H dehydrogenase (quinone): P40_08930, P40_15545, P40_19020.
  Diacetyl <=> (S)-Acetoin. Diacetyl + NADH + H+ <=> (S)-Acetoin + NAD+ (R09078, EC 1.1.1.304). Catalysed by meso-butanediol dehydrogenase / (S,S)-butanediol dehydrogenase / diacetyl reductase: P40_05520; meso-butanediol dehydrogenase / (S,S)-butanediol dehydrogenase / diacetyl reductase: P40_07685.
  L-Valine <=> 3-Methyl-2-oxobutanoic acid. L-Valine + Pyruvate <=> 3-Methyl-2-oxobutanoic acid + L-Alanine (R01215, EC 2.6.1.66). Catalysed by alanine-synthesizing transaminase: P40_12700.
  L-Valine <=> 3-Methyl-2-oxobutanoic acid. L-Valine + H2O + NAD+ <=> 3-Methyl-2-oxobutanoic acid + Ammonia + NADH + H+ (R01434, EC 1.4.1.9). Catalysed by leucine dehydrogenase: P40_08740.
  L-Isoleucine <=> (S)-3-Methyl-2-oxopentanoic acid. L-Isoleucine + NAD+ + H2O <=> (S)-3-Methyl-2-oxopentanoic acid + Ammonia + NADH + H+ (R02196, EC 1.4.1.9). Catalysed by leucine dehydrogenase: P40_08740.
  2-Oxoglutarate <=> Succinyl-CoA. 2-Oxoglutarate + CoA + NAD+ <=> Succinyl-CoA + CO2 + NADH + H+ (R08549, EC 1.2.1.105). Catalysed by 2-oxoglutarate dehydrogenase E1 component: P40_12970; dihydrolipoyl dehydrogenase: P40_12960; 2-oxoglutarate dehydrogenase E2 component (dihydrolipoamide succinyltransferase): P40_12965.
  L-Glutamate <=> 2-Oxoglutarate. 2 L-Glutamate + NADP+ <=> L-Glutamine + 2-Oxoglutarate + NADPH + H+ (R00114, EC 1.4.1.13). Catalysed by glutamate synthase (NADPH) large chain: gltB (P40_19300); glutamate synthase (NADPH) small chain: P40_19295.
  L-Glutamate <=> L-Glutamyl 5-phosphate. ATP + L-Glutamate <=> ADP + L-Glutamyl 5-phosphate (R00239, EC 2.7.2.11). Catalysed by glutamate 5-kinase: P40_17935.
  L-Glutamate <=> N-Acetyl-L-glutamate. Acetyl-CoA + L-Glutamate <=> CoA + N-Acetyl-L-glutamate (R00259, EC 2.3.1.1). Catalysed by glutamate N-acetyltransferase / amino-acid N-acetyltransferase: argJ (P40_16395); amino-acid N-acetyltransferase: P40_02965.
  N-Acetyl-L-glutamate <=> N-Acetyl-L-glutamate 5-phosphate. ATP + N-Acetyl-L-glutamate <=> ADP + N-Acetyl-L-glutamate 5-phosphate (R02649, EC 2.7.2.8). Catalysed by acetylglutamate kinase: P40_00910.
  L-Glutamate + L-Aspartate 4-semialdehyde <=> 2-Oxoglutarate + L-2,4-Diaminobutanoate (R06977, EC 2.6.1.76). Catalysed by diaminobutyrate-2-oxoglutarate transaminase: P40_04180.
  Uroporphyrinogen I <=> Coproporphyrinogen I. Uroporphyrinogen I <=> Coproporphyrinogen I + 4 CO2 (R04972, EC 4.1.1.37). Catalysed by uroporphyrinogen decarboxylase: hemE.
  Heme <=> Heme O. Heme + H2O + trans,trans-Farnesyl diphosphate <=> Heme O + Diphosphate (R07411, EC 2.5.1.141). Catalysed by heme o synthase: P40_05355.
  Heme O <=> Heme A. Heme O + H2O + 2 Acceptor <=> Heme A + 2 Reduced acceptor (R07412, EC 1.17.99.9). Catalysed by heme a synthase: P40_05360.
  Heme <=> Biliverdin-IX-delta. Heme + 3 Reduced acceptor + 3 Oxygen <=> Biliverdin-IX-delta + CO + Fe2+ + 3 Acceptor + 3 H2O (R11816, EC 1.14.99.58). Catalysed by heme oxygenase (biliverdin-IX-beta and delta-forming): P40_13405.
  3-Phospho-D-glycerate <=> 3-Phospho-D-glyceroyl phosphate. ATP + 3-Phospho-D-glycerate <=> ADP + 3-Phospho-D-glyceroyl phosphate (R01512, EC 2.7.2.3). Catalysed by phosphoglycerate kinase: P40_01285.
  3-Phospho-D-glycerate <=> 3-Phosphonooxypyruvate. 3-Phospho-D-glycerate + NAD+ <=> 3-Phosphonooxypyruvate + NADH + H+ (R01513, EC 1.1.1.95). Catalysed by D-3-phosphoglycerate dehydrogenase / 2-oxoglutarate reductase: P40_00125.
  L-Serine <=> Pyruvate. L-Serine <=> Pyruvate + Ammonia (R00220, EC 4.3.1.19). Catalysed by threonine dehydratase: P40_01335.
  L-Serine <=> O-Phospho-L-serine. O-Phospho-L-serine + H2O <=> L-Serine + Orthophosphate (R00582, EC 3.1.3.3). Catalysed by phosphoserine phosphatase: P40_02700; phosphoserine / homoserine phosphotransferase: thrH.
  O-Phospho-L-serine <=> 3-Phosphonooxypyruvate. O-Phospho-L-serine + 2-Oxoglutarate <=> 3-Phosphonooxypyruvate + L-Glutamate (R04173, EC 2.6.1.52). Catalysed by phosphoserine aminotransferase: P40_13830.
  L-Homocysteine <=> L-Methionine. 5-Methyltetrahydrofolate + L-Homocysteine <=> Tetrahydrofolate + L-Methionine (R00946, EC 2.1.1.13). Catalysed by 5-methyltetrahydrofolate--homocysteine methyltransferase: P40_10705.
  2-(2'-Methylthio)ethylmalic acid <=> 3-(2'-Methylthio)ethylmalic acid (R08620, EC 4.2.1.170). Catalysed by 3-isopropylmalate/(R)-2-methylmalate dehydratase large subunit: P40_12820.
  2-Oxo-5-methylthiopentanoic acid <=> Homomethionine. 2-Oxo-5-methylthiopentanoic acid + L-Amino acid <=> Homomethionine + 2-Oxo acid (R08622, EC 2.6.1.-). Catalysed by branched-chain amino acid aminotransferase: P40_02990.
  L-Homocysteine <=> L-Methionine. 5-Methyltetrahydropteroyltri-L-glutamate + L-Homocysteine <=> Tetrahydropteroyltri-L-glutamate + L-Methionine (R04405, EC 2.1.1.14). Catalysed by 5-methyltetrahydropteroyltriglutamate--homocysteine methyltransferase: P40_07320.
  D-Glycerate <=> 2-Phospho-D-glycerate. D-Glycerate + ATP <=> 2-Phospho-D-glycerate + ADP (R08572, EC 2.7.1.165). Catalysed by glycerate 2-kinase: P40_20495.
  2-Phospho-D-glycerate <=> Phosphoenolpyruvate. 2-Phospho-D-glycerate <=> Phosphoenolpyruvate + H2O (R00658, EC 4.2.1.11). Catalysed by enolase 1/2/3: eno (P40_09255).
  2-Phospho-D-glycerate <=> 3-Phospho-D-glycerate (R01518, EC 5.4.2.11). Catalysed by 2,3-bisphosphoglycerate-dependent phosphoglycerate mutase: gpmA (P40_13930).
  Ammonia <=> L-Glutamine. L-Glutamine + H2O <=> L-Glutamate + Ammonia (R00256, EC 6.3.5.5). Catalysed by carbamoyl-phosphate synthase large subunit: carB; carbamoyl-phosphate synthase small subunit: P40_18735.
  L-Proline <=> (S)-1-Pyrroline-5-carboxylate. L-Proline + NAD+ <=> (S)-1-Pyrroline-5-carboxylate + NADH + H+ (R01248, EC 1.5.1.2). Catalysed by pyrroline-5-carboxylate reductase: P40_00455.
  L-Proline <=> (S)-1-Pyrroline-5-carboxylate. L-Proline + NADP+ <=> (S)-1-Pyrroline-5-carboxylate + NADPH + H+ (R01251, EC 1.5.1.2). Catalysed by pyrroline-5-carboxylate reductase: P40_00455.
  L-Proline <=> (S)-1-Pyrroline-5-carboxylate. L-Proline + Quinone <=> (S)-1-Pyrroline-5-carboxylate + Hydroquinone (R01253, EC 1.5.5.2). Catalysed by RHH-type transcriptional regulator, proline utilization regulon repressor / proline dehydrogenase / delta 1-pyrroline-5-carboxylate dehydrogenase: P40_19160.
  ATP + Glycerol <=> ADP + sn-Glycerol 3-phosphate (R00847, EC 2.7.1.30). Catalysed by glycerol kinase: P40_15325.
  Links D-Glyceraldehyde and D-Glycerate. D-Glyceraldehyde + NAD+ + H2O <=> D-Glycerate + NADH + H+ (R01752, EC 1.2.1.3). Catalysed by aldehyde dehydrogenase (NAD+): P40_07680.
  Links Triacylglycerol and 1,2-Diacyl-sn-glycerol. Triacylglycerol + H2O <=> 1,2-Diacyl-sn-glycerol + Fatty acid (R02250, EC 3.1.1.3). Catalysed by triacylglycerol lipase: P40_00475, P40_13940; TAG lipase / steryl ester hydrolase / phospholipase A2 / LPA acyltransferase: P40_13605.
  CDP-diacylglycerol <=> Phosphatidylserine. CDP-diacylglycerol + L-Serine <=> CMP + Phosphatidylserine (R01800, EC 2.7.8.8). Catalysed by CDP-diacylglycerol---serine O-phosphatidyltransferase: P40_17765.
  Phosphatidylserine <=> Phosphatidylethanolamine. Phosphatidylserine <=> Phosphatidylethanolamine + CO2 (R02055, EC 4.1.1.65). Catalysed by phosphatidylserine decarboxylase: P40_03575.
  Phosphatidate <=> CDP-diacylglycerol. CTP + Phosphatidate <=> Diphosphate + CDP-diacylglycerol (R01799, EC 2.7.7.41). Catalysed by phosphatidate cytidylyltransferase: P40_09180.
  Phosphatidate <=> 1-Acyl-sn-glycerol 3-phosphate. Phosphatidate + CoA <=> 1-Acyl-sn-glycerol 3-phosphate + Acyl-CoA (R02241, EC 2.3.1.51). Catalysed by 1-acyl-sn-glycerol-3-phosphate acyltransferase: P40_00030, P40_05310; TAG lipase / steryl ester hydrolase / phospholipase A2 / LPA acyltransferase: P40_13605.
  1,2-Diacyl-sn-glycerol <=> Phosphatidate. ATP + 1,2-Diacyl-sn-glycerol <=> ADP + Phosphatidate (R02240, EC 2.7.1.107). Catalysed by diacylglycerol kinase (ATP): P40_16725.
  Links Triacylglycerol and 1,2-Diacyl-sn-glycerol. Triacylglycerol + CoA <=> 1,2-Diacyl-sn-glycerol + Acyl-CoA (R02251, EC 2.3.1.20). Catalysed by wax synthase / diacylglycerol O-acyltransferase: P40_21630.
  Phosphatidylcholine <=> (9Z,12Z,15Z)-Octadecatrienoic acid. Phosphatidylcholine + H2O <=> 1-Acyl-sn-glycero-3-phosphocholine + (9Z,12Z,15Z)-Octadecatrienoic acid (R07859, EC 3.1.1.4). Catalysed by phospholipase A1/A2: P40_04355; TAG lipase / steryl ester hydrolase / phospholipase A2 / LPA acyltransferase: P40_13605.
  Phosphatidylcholine <=> (9Z,12Z,15Z)-Octadecatrienoic acid. Phosphatidylcholine + H2O <=> 2-Acyl-sn-glycero-3-phosphocholine + (9Z,12Z,15Z)-Octadecatrienoic acid (R07860, EC 3.1.1.32). Catalysed by phospholipase A1/A2: P40_04355.
  ADP <=> ATP. ATP + NDP <=> ADP + Nucleoside triphosphate (R00331, EC 2.7.4.6). Catalysed by nucleoside-diphosphate kinase: P40_05690.
  L-Glutamate 5-semialdehyde <=> L-Glutamyl 5-phosphate. L-Glutamate 5-semialdehyde + Orthophosphate + NADP+ <=> L-Glutamyl 5-phosphate + NADPH + H+ (R03313, EC 1.2.1.41). Catalysed by glutamate-5-semialdehyde dehydrogenase: P40_05125.

This pathway is Biosynthesis of secondary metabolites - Alloalcanivorax xenomutans.
KEGG pathway axe01110
